One subsystem of MAG1 (Sahak212/metabolic_models), a genome-scale metabolic model of an organism or community that the file does not name: 6 reactions and 4 genes.

1. pyruvate:thiamin diphosphate acetaldehydetransferase (decarboxylating), EC 4.1.1.1
   H+ + Pyruvate + TPP -> CO2 + 2-Hydroxyethyl-ThPP  (cytosol)
   Genes: gnl_Prokka_MAG1_2_2293949_2292282
   KEGG R00014; MetaNetX MNXR102428

2. rxn00544, EC 4.1.1.1
   TPP + Acetaldehyde <-> 2-Hydroxyethyl-ThPP  (cytosol)
   Genes: gnl_Prokka_MAG1_2_2293955_2292339
   KEGG R00755; MetaNetX MNXR102421

3. pyruvate carboxy-lyase (acetaldehyde-forming), EC 4.1.1.1
   H+ + Pyruvate -> CO2 + Acetaldehyde  (cytosol)
   Genes: gnl_Prokka_MAG1_2_2293955_2292339
   KEGG R00224; MetaNetX MNXR103379

4. Acetaldehyde:NADP+ oxidoreductase, EC 1.2.1.5
   H2O + NADP + Acetaldehyde -> 2 H+ + NADPH + Acetate  (cytosol)
   Genes: gnl_Prokka_MAG1_2_1930207_1931634
   KEGG R00711; MetaNetX MNXR95750

5. 6-Oxohexanoate:NADP oxidoreductase, EC 1.2.1.4
   H2O + NADP + 6-Oxohexanoate <-> 2 H+ + NADPH + Adipate  (cytosol)
   Genes: gnl_Prokka_MAG1_2_1930225_1931640
   KEGG R05099; MetaNetX MNXR109317

6. 4-Methyl-2-oxopentanoate decarboxylase, EC 4.1.1.1
   H+ + 4MOP -> CO2 + 3-Methylbutanal  (cytosol)
   Genes: gnl_Prokka_MAG1_2_2293955_2292339
   MetaNetX MNXR95033

Genes: gnl_Prokka_MAG1_2_2293949_2292282, gnl_Prokka_MAG1_2_2293955_2292339, gnl_Prokka_MAG1_2_1930207_1931634, gnl_Prokka_MAG1_2_1930225_1931640

Subsystem: pyruvate fermentation to acetate VIII